Generated by homology with MetaCyc database (JunGeng/Microbiota-D3): L-arginine biosynthesis II (acetyl cycle)
Organism: Parabacteroides distasonis ATCC 8503
3 reactions and 5 genes.

1. arginosuccinate synthetase;argininosuccinate synthase (ARGSUCCINSYN-RXN), EC 6.3.4.5
   ATP + L-aspartate + L-citrulline => AMP + L-arginino-succinate + diphosphate + H+  (system)
   Genes: WP_005855223.1

2. argininosuccinate lyase;argininosuccinase (ARGSUCCINLYA-RXN), EC 4.3.2.1
   L-arginino-succinate <=> L-arginine + fumarate  (system)
   Genes: WP_012056135.1

3. carbamoyl phosphate synthase;carbamoyl-phosphate synthetase;carbamoyl phosphate synthetase;glutamine-dependent carbamoyl-phosphate synthase;carbamoyl-phosphate synthase (glutamine-hydrolysing) (CARBPSYN-RXN), EC 6.3.5.5
   2 ATP + L-glutamine + hydrogencarbonate + H2O => 2 ADP + carbamoyl phosphate + L-glutamate + 2 H+ + phosphate  (system)
   Genes: carB [WP_005857859.1] or WP_005859594.1 or WP_011966077.1

Genes: WP_005855223.1, WP_012056135.1, carB, WP_005859594.1, WP_011966077.1